# Ribosome - Mesomycoplasma hyopneumoniae J
KEGG pathway mhj03010
Organism: Mesomycoplasma hyopneumoniae J (Prokaryotes > Bacteria > Mycoplasmatota > Mesomycoplasma)
Genes are placed on KEGG's reference pathway by orthology. The organism may not use every step.
Class: Genetic Information Processing > Translation

Genes:
- rplA (MHJ_0456): large subunit ribosomal protein L1 [K02863]
- rplJ (MHJ_0620): large subunit ribosomal protein L10 [K02864]
- rplK (MHJ_0457): large subunit ribosomal protein L11 [K02867]
- rplM (MHJ_0651): large subunit ribosomal protein L13 [K02871]
- rplN (MHJ_0180): large subunit ribosomal protein L14 [K02874]
- rplO (MHJ_0172): large subunit ribosomal protein L15 [K02876]
- rplP (MHJ_0183): large subunit ribosomal protein L16 [K02878]
- rplQ (MHJ_0163): large subunit ribosomal protein L17 [K02879]
- rplR (MHJ_0174): large subunit ribosomal protein L18 [K02881]
- rplS (MHJ_0276): large subunit ribosomal protein L19 [K02884]
- rplT (MHJ_0119): large subunit ribosomal protein L20 [K02887]
- rplU (MHJ_0127): large subunit ribosomal protein L21 [K02888]
- rplV (MHJ_0185): large subunit ribosomal protein L22 [K02890]
- rplW (MHJ_0188): large subunit ribosomal protein L23 [K02892]
- rplX (MHJ_0179): large subunit ribosomal protein L24 [K02895]
- rpmA (MHJ_0128): large subunit ribosomal protein L27 [K02899]
- rpmB (MHJ_0118): large subunit ribosomal protein L28 [K02902]
- rpmC (MHJ_0182): large subunit ribosomal protein L29 [K02904]
- rplC (MHJ_0190): large subunit ribosomal protein L3 [K02906]
- rpmE (MHJ_0453): large subunit ribosomal protein L31 [K02909]
- rpmF (MHJ_0267): large subunit ribosomal protein L32 [K02911]
- rpmG (MHJ_0658): large subunit ribosomal protein L33 [K02913]
- rpmH (MHJ_0676): large subunit ribosomal protein L34 [K02914]
- rpmI (MHJ_0120): large subunit ribosomal protein L35 [K02916]
- rpmJ (MHJ_0167): large subunit ribosomal protein L36 [K02919]
- rplD (MHJ_0189): large subunit ribosomal protein L4 [K02926]
- rplE (MHJ_0178): large subunit ribosomal protein L5 [K02931]
- rplF (MHJ_0175): large subunit ribosomal protein L6 [K02933]
- rplL (MHJ_0619): large subunit ribosomal protein L7/L12 [K02935]
- rplI (MHJ_0645): large subunit ribosomal protein L9 [K02939]
- rpsJ (MHJ_0191): small subunit ribosomal protein S10 [K02946]
- rpsK (MHJ_0165): small subunit ribosomal protein S11 [K02948]
- rpsL (MHJ_0073): small subunit ribosomal protein S12 [K02950]
- rpsM (MHJ_0166): small subunit ribosomal protein S13 [K02952]
- rpsN (MHJ_0177): small subunit ribosomal protein S14 [K02954]
- rpsO (MHJ_0100): small subunit ribosomal protein S15 [K02956]
- rpsP (MHJ_0278): small subunit ribosomal protein S16 [K02959]
- rpsQ (MHJ_0181): small subunit ribosomal protein S17 [K02961]
- rpsR (MHJ_0285): small subunit ribosomal protein S18 [K02963]
- rpsS (MHJ_0186): small subunit ribosomal protein S19 [K02965]
- rpsB (MHJ_0051): small subunit ribosomal protein S2 [K02967]
- rpsC (MHJ_0184): small subunit ribosomal protein S3 [K02982]
- rpsD (MHJ_0577): small subunit ribosomal protein S4 [K02986]
- rpsE (MHJ_0173): small subunit ribosomal protein S5 [K02988]
- rpsF (MHJ_0287): small subunit ribosomal protein S6 [K02990]
- rpsG (MHJ_0072): small subunit ribosomal protein S7 [K02992]
- rpsH (MHJ_0176): small subunit ribosomal protein S8 [K02994]
- rpsI (MHJ_0650): small subunit ribosomal protein S9 [K02996]
